One subsystem of ecModel (SysBioChalmers/EnzymeConstrained_humanModels), a genome-scale metabolic model of Homo sapiens: 8 reactions and 7 genes.

- FAD [cytosol] + H2O [cytosol] + 4.2735e-07 prot_P22413 [extracellular] => AMP [cytosol] + FMN [cytosol] + 2 H+ [cytosol]. (No1), encoded by ENPP1.
- FMN + H2O => pmet_HMR_6507 in the cytosol. (arm), encoded by ACP1 or PXYLP1 or ACP6.
- 1.0767e-06 prot_P24666 [extracellular] + pmet_HMR_6507 [cytosol] => Pi [cytosol] + riboflavin [cytosol]. (No1), encoded by ACP1.
- ATP [cytosol] + riboflavin [cytosol] + 0.0027778 prot_Q969G6 [extracellular] => ADP [cytosol] + FMN [cytosol] + H+ [cytosol]. (No1), encoded by RFK.
- ATP [cytosol] + FMN [cytosol] + H+ [cytosol] + 3.7534e-05 prot_Q8NFF5 [extracellular] => FAD [cytosol] + PPi [cytosol]. (No1), encoded by FLAD1.
- 0.00033793 prot_Q8TE99 [extracellular] + pmet_HMR_6507 [cytosol] => Pi [cytosol] + riboflavin [cytosol]. (No2), encoded by PXYLP1.
- 1.1574e-06 prot_Q9NPH0 [extracellular] + pmet_HMR_6507 [cytosol] => Pi [cytosol] + riboflavin [cytosol]. (No3), encoded by ACP6.
- FAD [cytosol] + H+ [cytosol] + NADPH [cytosol] + 0.00092593 prot_P30043 [extracellular] => FADH2 [cytosol] + NADP+ [cytosol]. (No1), encoded by BLVRB.

Genes: RFK, ACP1, PXYLP1, ACP6, FLAD1, ENPP1, BLVRB

Subsystem: Riboflavin metabolism